Organism: Saccharomyces cerevisiae
Category: Metabolic

## Steps
1. Hydrogen Ion + Glycerone phosphate + NADPH => NADP + Glycerol 3-phosphate
2. (2E)-Hexadecenoyl-CoA + Glycerol 3-phosphate => Coenzyme A + 1-palmitoylglycerol 3-phosphate; catalyst: Glycerol-3-phosphate O-acyltransferase (GPT2, SCT1)
3. Palmityl-CoA + 1-palmitoylglycerol 3-phosphate => Coenzyme A + PA(14:1(11Z)/18:1(9Z)); catalyst: oleoyl-CoA: lysophosphatidate acyltransferase (LOA1, ALE1, TGL4, SLC1, TGL5)
4. Transport: PA(14:1(11Z)/18:1(9Z)) [Endoplasmic Reticulum] => PA(14:1(11Z)/18:1(9Z)) [Mitochondrial Outer Membrane]; transporter: ERMES COMPLEX (MMM1, MDM12, MDM10, MDM34)
5. Transport: PA(14:1(11Z)/18:1(9Z)) [Mitochondrial Outer Membrane] => PA(14:1(11Z)/18:1(9Z)) [Inner Membrane]; transporter: Ups1/Mdm35p heterodimer (UPS1, MDM35)
6. Cytidine triphosphate + Hydrogen Ion + PA(14:1(11Z)/18:1(9Z)) => Pyrophosphate + CDP-DG(14:1(11Z)/18:1(9Z)); catalyst: Phosphatidate cytidylyltransferase (CDS1, TAM41); EC 2.7.7.41
7. CDP-DG(14:1(11Z)/18:1(9Z)) + Glycerol 3-phosphate => Cytidine monophosphate + Hydrogen Ion + PGP(14:1(11Z)/18:1(9Z)); catalyst: CDP-diacylglycerol--glycerol-3-phosphate 3-phosphatidyltransferase (PGS1); EC 2.7.8.5
8. Water + PGP(14:1(11Z)/18:1(9Z)) => PG(14:1(11Z)/18:1(9Z)) + Phosphate; catalyst: Phosphatidylglycerophosphatase GEP4, mitochondrial (GEP4); EC 3.1.3.27
9. PG(14:1(11Z)/18:1(9Z)) + CDP-DG(20:1(13Z)/20:1(11Z)) => Cytidine monophosphate + CL(14:1(11Z)/18:1(9Z)/20:1(13Z)/20:1(11Z)) + Hydrogen Ion; catalyst: Cardiolipin synthase (CMP-forming) (CRD1); EC 2.7.8.41
10. CL(14:1(11Z)/18:1(9Z)/20:1(13Z)/20:1(11Z)) => CL(14:1(11Z)/18:1(9Z)/20:1(13Z)/20:1(11Z)) (the change is not specified)
11. CL(14:1(11Z)/18:1(9Z)/20:1(13Z)/20:1(11Z)) => 1-MLCL(0:0/16:0/16:0/16:0); catalyst: lipase Cldp1 (CENPK1137D_3078)
12. 1-MLCL(0:0/16:0/16:0/16:0) => 2-MLCL(16:0/16:0/16:0/0:0)
13. 2-MLCL(16:0/16:0/16:0/0:0) => 2-MLCL(16:0/16:0/16:0/0:0) (the change is not specified)
14. 2-MLCL(16:0/16:0/16:0/0:0) => CL(14:1(11Z)/18:1(9Z)/20:1(13Z)/20:1(11Z)); catalyst: transacylase Taz1p (CENPK1137D_1833)

## Proteins
Glycerol-3-phosphate O-acyltransferase 2 (GPT2, P36148); Glycerol-3-phosphate O-acyltransferase 1 (SCT1, P32784); acyl-CoA:lyso-phospholipid acyltransferase (ALE1, Q08548); Probable 1-acyl-sn-glycerol-3-phosphate acyltransferase (SLC1, P33333); Lipase 4 (TGL4, P36165); Lysophosphatidic acid:oleoyl-CoA acyltransferase 1 (LOA1, Q06508); Lipase 5 (TGL5, Q12043); CDP-diacylglycerol--glycerol-3-phosphate 3-phosphatidyltransferase (PGS1, P25578); Phosphatidate cytidylyltransferase, mitochondrial (TAM41, P53230); Phosphatidylglycerophosphatase GEP4, mitochondrial (GEP4, P38812); Protein UPS1, mitochondrial (UPS1, Q05776); Mitochondrial distribution and morphology protein 34 (MDM34, P53083); Phosphatidate cytidylyltransferase (CDS1, P38221); Mitochondrial distribution and morphology protein 35 (MDM35, O60200); Maintenance of mitochondrial morphology protein 1 (MMM1, P41800); Mitochondrial distribution and morphology protein 10 (MDM10, P18409); Mitochondrial distribution and morphology protein 12 (MDM12, Q92328); Cardiolipin synthase (CMP-forming) (CRD1, Q07560); lipase Cldp1 (CENPK1137D_3078, N1P9W4); transacylase Taz1p (CENPK1137D_1833, N1NWI7)

## Metabolites
(2E)-Hexadecenoyl-CoA; 1-MLCL(0:0/16:0/16:0/16:0); 1-palmitoylglycerol 3-phosphate; 2-MLCL(16:0/16:0/16:0/0:0); CDP-DG(14:1(11Z)/18:1(9Z)); CDP-DG(20:1(13Z)/20:1(11Z)); CL(14:1(11Z)/18:1(9Z)/20:1(13Z)/20:1(11Z)); Coenzyme A; Cytidine monophosphate; Cytidine triphosphate; Glycerol 3-phosphate; Glycerone phosphate; Hydrogen Ion; NADP; NADPH; PA(14:1(11Z)/18:1(9Z)); PG(14:1(11Z)/18:1(9Z)); PGP(14:1(11Z)/18:1(9Z)); Palmityl-CoA; Phosphate; Pyrophosphate; Water

## Summary
The biosynthesis of cardiolipin (CL) begins in the endoplasmic reticulum. Glycerone phosphate interacts with an NADPH resulting in the release of NADP and glycerol 3-phosphate. Glycerol 3-phosphate reacts with glycerol-3-phosphate O-acyltransferase resulting in the release of 1-acyl-sn-glycerol 3-phosphate (lysophosphatidic acid or LysoPA). The resulting compound reacts with an acyl-CoA via lysophosphatidate acyltransferase, resulting in the release of a phosphatidic acid (PA or 1,2-diacyl-sn-glycerol 3-phosphate). Phosphatidic acid is transported to the mitochondrial outer membrane. Once in, it gets transported into the mitochondrial inner membrane. The phosphatidic acid reacts with cytidine triphosphate through a phosphatidate cytidyltransferase resulting in the release of a CDP-diacylglycerol (CDP-DG). The resulting compound reacts with a glycerol 3-phosphate through a CDP-diacylglycerol-glycerol-3-phosphate 3-phosphatidyltransferase resulting in the release of cytidine monophosphate and phosphatidylglycerophosphate (PGP). PGP reacts with phosphatidylglycerophosphatase GEP4 resulting in the release of phosphatidylglycerol (PG). PG reacts with a CDP-DG through a cardiolipin synthase resulting in the release of CL and cytidine monophosphate. Cardiolipin remodelling begins with the removal of an acyl chain to form 1-monolysocardiolipin (1-MLCL) via the lipase Cld1p. This is followed by the enzyme Taz1p transferring an acyl chain from a phospholipid (e.g. phosphatidylcholine) to reform cardiolipin.

Pathway: Cardiolipin Biosynthesis CL(14:1(11Z)/18:1(9Z)/20:1(13Z)/20:1(11Z)) (SMP0009463, PW010321)